Vancomycin resistance - Streptomyces malaysiensis subsp. malaysiensis DSM 4137
KEGG pathway smal01502
Organism: Streptomyces malaysiensis subsp. malaysiensis DSM 4137 (Prokaryotes > Bacteria > Actinomycetota > Streptomyces)
Derived from the reference map by orthology, which does not show that the pathway is active here.
Class: Human Diseases > Drug resistance: antimicrobial

[Genes]
SMALA_0671: D-alanyl-D-alanine dipeptidase (putative secreted protein) [K08641; EC 3.4.13.22]
SMALA_5061: putative cell-wall-binding dipeptidase [K08641; EC 3.4.13.22]
SMALA_5524: D-alanyl-alanine synthetase A [K01921; EC 6.3.2.4]
SMALA_4496: alanine racemase [K01775; EC 5.1.1.1]
SMALA_2020: UDP-N-acetylmuramoyl-tripeptide--D-alanyl-D-alanine ligase [K01929; EC 6.3.2.10]
SMALA_2019: phospho-N-acetylmuramoyl-pentapeptide-transferase [K01000; EC 2.7.8.13]
SMALA_2016: undecaprenyldiphospho-muramoylpentapeptide beta-N-acetylglucosaminyltransferase [K02563; EC 2.4.1.227]
SMALA_0036: endonuclease/exonuclease/phosphatase [K18353]
SMALA_2169: hypothetical protein [K18353]
